AGORA2 Bacillus thuringiensis serovar andalousiensis BGSC 4AW1: Butanoate metabolism
Organism: Bacillus thuringiensis serovar andalousiensis BGSC 4AW1
12 reactions and 19 genes.

reaction | equation | compartment | EC | gene rule | PMID
ACACCTr: Acetyl-CoA:acetoacetyl-CoA transferase, reversible | Acetoacetyl-CoA + Acetate <=> Acetoacetate + Acetyl-CoA | cytosol | 2.8.3.8 | BTHUR0009_RS10750 and BTHUR0009_RS10755 | -
BDH: (R)-3-Hydroxybutanoate:NAD+ oxidoreductase | (R)-3-hydroxybutyrate + NAD+ <=> Acetoacetate + H+ + NADH | cytosol | 1.1.1.30 | BTHUR0009_RS19380 | -
ACTNDH: acetoin dehydrogenase complex | (R)-Acetoin + CoA + NAD+ <=> Acetaldehyde + Acetyl-CoA + H+ + NADH | cytosol | 2.3.1.190 | BTHUR0009_RS13215 and BTHUR0009_RS13225 and BTHUR0009_RS13210 and BTHUR0009_RS13220 | -
BUTCTr: Acetyl-CoA:butyrate-CoA transferase, reversible | Acetate + Butanoyl-CoA <=> Acetyl-CoA + Butyrate | cytosol | 2.8.3.8 | BTHUR0009_RS10755 and BTHUR0009_RS10750 | -
BUTKr: Butyrate kinase, reversible | ATP + Butyrate <=> ADP + Butanoyl phosphate | cytosol | 2.7.2.7 | BTHUR0009_RS19835 | -
ACLDC: acetolactate decarboxylase | (S)-2-Acetolactate + H+ => (R)-Acetoin + CO2 | cytosol | 4.1.1.5 | BTHUR0009_RS04085 | -
BTDD_RR: R R butanediol dehydrogenase | R R 2 3 Butanediol + NAD+ <=> (R)-Acetoin + H+ + NADH | cytosol | 1.1.1.4 | BTHUR0009_RS27715 or BTHUR0009_RS03215 | -
HMGL: Hydroxymethylglutaryl-CoA lyase | Hydroxymethylglutaryl-CoA => Acetoacetate + Acetyl-CoA | cytosol | 4.1.3.4 | BTHUR0009_RS11500 | -
PHPB2i: acetoacetyl-CoA reductase reversible | Acetoacetyl-CoA + H+ + NADPH => (S)-3-hydroxybutanoyl-CoA(4-) + NADP+ | cytosol | - | BTHUR0009_RS25905 | -
SBTDOX: (S,S)-Butane-2,3-diol:NAD+ oxidoreductase | (S,S)-2,3-Butanediol + NAD+ <=> (S)-Acetoin + H+ + NADH | cytosol | 1.1.1.76 | BTHUR0009_RS03215 or BTHUR0009_RS27715 | -
ACOAD1: acyl-CoA dehydrogenase (butanoyl-CoA) | crotonoyl-CoA(4-) + H+ + NADH <=> Butanoyl-CoA + NAD+ | cytosol | 1.3.8.1 | BTHUR0009_RS25895 or BTHUR0009_RS25900 or BTHUR0009_RS24315 or BTHUR0009_RS10550 or BTHUR0009_RS13435 | -
ACOAD1fi: acyl-CoA dehydrogenase (butanoyl-CoA) | Butanoyl-CoA + FAD => crotonoyl-CoA(4-) + FADH2 | cytosol | - | BTHUR0009_RS11515 | -